One subsystem of Path2Models BMID000000140372, a genome-scale metabolic model of Cryptococcus neoformans var. neoformans serotype D (strain JEC21 / ATCC MYA-565): 7 reactions and 7 genes.
The model assigns no subsystems; reactions are grouped by the KEGG pathway of their KEGG reaction, so a group may be only a fragment of its pathway. Arrows are two-way because the pipeline did not curate directions.

- H(+) + 1-alkyl-sn-glycero-3-phosphocholine + acetate ⇌ 1-alkyl-2-acetyl-sn-glycero-3-phosphocholine + H2O in the intracellular. 1-Alkyl-2-acetyl-sn-glycero-3-phosphocholine acetohydrolase (EC 3.1.1.47), encoded by CND02590 or CNG00990 or CNA03380.
- 1-alkyl-sn-glycero-3-phosphocholine + acetyl-CoA(4-) ⇌ CoA + 1-alkyl-2-acetyl-sn-glycero-3-phosphocholine in the intracellular. Acetyl-CoA:1-alkyl-sn-glycero-3-phosphocholine 2-O-acetyltransferase (EC 2.3.1.67), encoded by CNA03380 or CND02590 or CNG00990.
- H2O + 2-Acyl-1-alkyl-sn-glycero-3-phosphate ⇌ 2 H(+) + phosphate + 1-alkyl-2-acyl-sn-glycerol in the intracellular. 1-Alkyl-2-acyl-sn-glycero-3-phosphate phosphohydrolase (EC 3.1.3.4), encoded by CND05230.
- CDP-ethanolamine(1-) + 1-alkyl-2-acyl-sn-glycerol ⇌ CMP + 1-alkyl-2-acyl-sn-glycero-3-phosphoethanolamine in the intracellular. CDPethanolamine:1-alkyl-2-acylglycerol ethanolaminephosphotransferase (EC 2.7.8.1), encoded by CNF04740.
- H(+) + 1-(alk-1-enyl)-2-acyl-sn-glycero-3-phosphoethanolamine + CMP ⇌ 1-O-(alk-1-enyl)-2-O-acylglycerol + CDP-ethanolamine(1-) in the intracellular. R07384 (EC 2.7.8.1), encoded by CNF04740.
- H(+) + phosphoethanolamine + 1-O-(alk-1-enyl)-2-O-acylglycerol ⇌ 1-(alk-1-enyl)-2-acyl-sn-glycero-3-phosphoethanolamine + H2O in the intracellular. Plasmenylethanolamine ethanolamine phosphohydrolase (EC 3.1.4.3), encoded by CNF04740.
- H(+) + 1-(alk-1-enyl)-2-acyl-sn-glycero-3-phosphoethanolamine + H2O ⇌ ethanolamine + 2-Acyl-1-(1-alkenyl)-sn-glycero-3-phosphate in the intracellular. R07385 (EC 3.1.4.4), encoded by CND05920 or CNE01480.

Subsystem: Ether lipid metabolism